879307.3 (emmamglass/Gardnerella_Pangenome): Phenylalanine, tyrosine and tryptophan biosynthesis
Organism: Gardnerella vaginalis 315-A
12 reactions and 13 genes.
The model file names no subsystems; reactions are grouped by the subsystem or pathway that their identifiers have in BiGG, VMH, KEGG or MetaCyc, so a group may be only a fragment of its pathway.
Gene identifiers with a prefix, such as gvg:HMPREF0421_21086, appear to be sequence matches in KEGG and can belong to other species.

1. ATP:shikimate 3-phosphotransferase (rxn38710_c), EC 2.7.1.71
   Shikimate + ATP <=> 3-phosphoshikimate + ADP + H+  (cytosol)
   Genes: gvg:HMPREF0421_21086

2. 3-Phosphoshikimate 1-Carboxyvinyltransferase (rxn33166_c), EC 2.5.1.19
   Phosphoenolpyruvate + 3-phosphoshikimate => Phosphate + 5-O--1-Carboxyvinyl-3-phosphoshikimate  (cytosol)
   Genes: gvh:HMPREF9231_0977

3. Chorismate Synthase (rxn32460_c), EC 4.2.3.5
   5-O--1-Carboxyvinyl-3-phosphoshikimate => Phosphate + Chorismate  (cytosol)
   Genes: gvg:HMPREF0421_21087

4. Chorismate Mutase (rxn33299_c), EC 5.4.99.5
   Chorismate => Prephenate  (cytosol)
   Genes: gvh:HMPREF9231_1339 or gvh:HMPREF9231_0415

5. Prephenate Dehydratase (rxn33346_c), EC 4.2.1.51, 4.2.1.91
   Prephenate + H+ => Phenylpyruvate + H2O + CO2  (cytosol)
   Genes: bbay:A4V04_08065 or vbr:A6E01_16510 or gvh:HMPREF9231_0415

6. Prephenate Dehydrogenase (rxn33078_c), EC 1.3.1.12
   NAD + Prephenate => p-hydroxyphenylpyruvate + NADH + CO2  (cytosol)
   Genes: gvg:HMPREF0421_21121

7. L-Arogenate hydro-lyase (decarboxylating) (rxn19253_c), EC 4.2.1.51, 4.2.1.91
   Pretyrosine + H+ => L-Phenylalanine + H2O + CO2  (cytosol)
   Genes: bbay:A4V04_08065 or vbr:A6E01_16510 or gvh:HMPREF9231_0415

8. Shikimate 5-Dehydrogenase (rxn27110_c), EC 1.1.1.25, 1.1.1.282
   NADP + Shikimate <=> NADPH + H+ + 3-Dehydroshikimate  (cytosol)
   Genes: gvg:HMPREF0421_20764 or ptp:RCA23_c30470

9. 3-DEHYDROQUINATE-DEHYDRATASE-RXN (rxn30580_c), EC 4.2.1.10
   5-Dehydroquinate <=> 3-Dehydroshikimate + H2O  (cytosol)
   Genes: gvg:HMPREF0421_21085

10. ANPRT (rxn38274_c), EC 2.4.2.18
   Anthranilate + PRPP => N-5-phosphoribosyl-anthranilate + PPi + H+  (cytosol)
   Genes: daa:AKL17_1428

11. Dahpsyn-Rxn.N (rxn38069_c), EC 2.5.1.54, 4.1.2.15
   H2O + Phosphoenolpyruvate + D-Erythrose4-phosphate => Phosphate + DAHP  (cytosol)
   Genes: gvg:HMPREF0421_20347

12. 3-Dehydroquinate-Synthase-Rxn.D (rxn32559_c), EC 4.2.3.4
   DAHP => 5-Dehydroquinate + Phosphate  (cytosol)
   Genes: gvg:HMPREF0421_21086

Genes: gvg:HMPREF0421_21086, gvg:HMPREF0421_21085, bbay:A4V04_08065, vbr:A6E01_16510, gvh:HMPREF9231_0415, gvg:HMPREF0421_20764, ptp:RCA23_c30470, daa:AKL17_1428, gvg:HMPREF0421_21121, gvg:HMPREF0421_21087, gvg:HMPREF0421_20347, gvh:HMPREF9231_1339, gvh:HMPREF9231_0977